Path2Models BMID000000140316: Limonene and pinene degradation
Organism: Bartonella bacilliformis (strain ATCC 35685 / KC583)
2 reactions and 2 genes.
The model assigns no subsystems; reactions are grouped by the KEGG pathway of their KEGG reaction, so a group may be only a fragment of its pathway. Arrows are two-way because the pipeline did not curate directions.

reaction | equation | compartment | EC | gene rule | PMID
MNXR4546_i: Aldehyde:NAD+ oxidoreductase | H2O + perillyl aldehyde + NAD(+) ⇌ 2 H(+) + NADH(2-) + perillate | intracellular | 1.2.1.3 | BARBAKC583_RS01400 [BARBAKC583_0289] | -
MNXR60115_i: 2,6-Dimethyl-5-methylene-3-oxo-heptanoyl-CoA C-acetyltransferase | CoA + 2,6-Dimethyl-5-methylene-3-oxo-heptanoyl-CoA ⇌ propionyl-CoA(4-) + 3-Isopropylbut-3-enoyl-CoA | intracellular | 2.3.1.- | BARBAKC583_RS04510 [BARBAKC583_0933] | -